Biosynthesis of amino acids - Flavobacterium endoglycinae
KEGG pathway fen01230
Organism: Flavobacterium endoglycinae (Prokaryotes > Bacteria > Bacteroidota > Flavobacterium)
Derived from the reference map by orthology, which does not show that the pathway is active here.
Class: Pathway map

This map presents a modular architecture of the biosynthesis pathways of twenty amino acids, which may be viewed as consisting of the core part and its extensions. The core part is the KEGG module for conversion of three-carbon compounds from glyceraldehyde-3P to pyruvate, together with the pathways around serine and glycine. This KEGG module is the most conserved one in the KEGG MODULE database and is found in almost all the completely sequenced genomes. The extensions are the pathways containing the reaction modules RM001, RM033, RM032, and RM002 for biosynthesis of branched-chain amino acids (left) and basic amino acids (bottom), and the pathways for biosynthesis of histidine and aromatic amino acids (top right). It is interesting to note that the so-called essential amino acids that cannot be synthesized in human and other organisms generally appear in these extensions. Furthermore, the bottom extension of basic amino acids appears to be most divergent containing multiple pathways for lysine biosynthesis and multiple gene sets for arginine biosynthesis.

Valine/isoleucine biosynthesis, pyruvate => valine / 2-oxobutanoate => isoleucine (module M00019, complete in this genome):
1. Pyruvate => (S)-2-Acetolactate. (S)-2-Acetolactate + CO2 <=> 2 Pyruvate (R00226, EC 2.2.1.6). Catalysed by acetolactate synthase I/II/III large subunit: ilvB (J0383_23050); acetolactate synthase I/III small subunit: ilvN (J0383_23045).
2. (S)-2-Acetolactate <=> 3-Hydroxy-3-methyl-2-oxobutanoic acid (R05071, EC 1.1.1.86). Catalysed by ketol-acid reductoisomerase: ilvC (J0383_23040).
3. 3-Hydroxy-3-methyl-2-oxobutanoic acid => (R)-2,3-Dihydroxy-3-methylbutanoate. (R)-2,3-Dihydroxy-3-methylbutanoate + NADP+ <=> 3-Hydroxy-3-methyl-2-oxobutanoic acid + NADPH + H+ (R04440, EC 1.1.1.86). Catalysed by ketol-acid reductoisomerase: ilvC.
  Alternative to steps 2-3: (S)-2-Acetolactate => (R)-2,3-Dihydroxy-3-methylbutanoate. (R)-2,3-Dihydroxy-3-methylbutanoate + NADP+ <=> (S)-2-Acetolactate + NADPH + H+ (R04439, EC 1.1.1.86). Catalysed by ketol-acid reductoisomerase: ilvC.
4. (R)-2,3-Dihydroxy-3-methylbutanoate => 3-Methyl-2-oxobutanoic acid. (R)-2,3-Dihydroxy-3-methylbutanoate <=> 3-Methyl-2-oxobutanoic acid + H2O (R04441, EC 4.2.1.9). Catalysed by dihydroxy-acid dehydratase: ilvD (J0383_23055).
5. 3-Methyl-2-oxobutanoic acid <=> L-Valine. L-Valine + 2-Oxoglutarate <=> 3-Methyl-2-oxobutanoic acid + L-Glutamate (R01214, EC 2.6.1.42). Catalysed by branched-chain amino acid aminotransferase: J0383_15280, J0383_17310.
6. New starting compound: 2-Oxobutanoate => (S)-2-Aceto-2-hydroxybutanoate. Pyruvate + 2-Oxobutanoate <=> (S)-2-Aceto-2-hydroxybutanoate + CO2 (R08648, EC 2.2.1.6). Catalysed by acetolactate synthase I/II/III large subunit: ilvB; acetolactate synthase I/III small subunit: ilvN.
7. (S)-2-Aceto-2-hydroxybutanoate <=> (R)-3-Hydroxy-3-methyl-2-oxopentanoate (R05069, EC 1.1.1.86). Catalysed by ketol-acid reductoisomerase: ilvC.
8. (R)-3-Hydroxy-3-methyl-2-oxopentanoate => (R)-2,3-Dihydroxy-3-methylpentanoate. (R)-2,3-Dihydroxy-3-methylpentanoate + NADP+ <=> (R)-3-Hydroxy-3-methyl-2-oxopentanoate + NADPH + H+ (R05068, EC 1.1.1.86). Catalysed by ketol-acid reductoisomerase: ilvC.
9. (R)-2,3-Dihydroxy-3-methylpentanoate => (S)-3-Methyl-2-oxopentanoic acid. (R)-2,3-Dihydroxy-3-methylpentanoate <=> (S)-3-Methyl-2-oxopentanoic acid + H2O (R05070, EC 4.2.1.9). Catalysed by dihydroxy-acid dehydratase: ilvD.
10. (S)-3-Methyl-2-oxopentanoic acid <=> L-Isoleucine. L-Isoleucine + 2-Oxoglutarate <=> (S)-3-Methyl-2-oxopentanoic acid + L-Glutamate (R02199, EC 2.6.1.42). Catalysed by branched-chain amino acid aminotransferase: J0383_15280, J0383_17310.

Lysine biosynthesis, DAP aminotransferase pathway, aspartate => lysine (module M00527, complete in this genome):
1. L-Aspartate => 4-Phospho-L-aspartate. ATP + L-Aspartate <=> ADP + 4-Phospho-L-aspartate (R00480, EC 2.7.2.4). Catalysed by aspartate kinase: J0383_13340; bifunctional aspartokinase / homoserine dehydrogenase 1: thrA (J0383_02500), thrA (J0383_08430), J0383_08445.
2. 4-Phospho-L-aspartate => L-Aspartate 4-semialdehyde. L-Aspartate 4-semialdehyde + Orthophosphate + NADP+ <=> 4-Phospho-L-aspartate + NADPH + H+ (R02291, EC 1.2.1.11). Catalysed by aspartate-semialdehyde dehydrogenase: J0383_09425.
3. L-Aspartate 4-semialdehyde => (2S,4S)-4-Hydroxy-2,3,4,5-tetrahydrodipicolinate. L-Aspartate 4-semialdehyde + Pyruvate <=> (2S,4S)-4-Hydroxy-2,3,4,5-tetrahydrodipicolinate + H2O (R10147, EC 4.3.3.7). Catalysed by 4-hydroxy-tetrahydrodipicolinate synthase: J0383_01550.
4. (2S,4S)-4-Hydroxy-2,3,4,5-tetrahydrodipicolinate => 2,3,4,5-Tetrahydrodipicolinate. 2,3,4,5-Tetrahydrodipicolinate + NAD+ + H2O <=> (2S,4S)-4-Hydroxy-2,3,4,5-tetrahydrodipicolinate + NADH + H+ (R04198, EC 1.17.1.8). Catalysed by 4-hydroxy-tetrahydrodipicolinate reductase: J0383_00880, dapB (J0383_15000). Alternatively: 2,3,4,5-Tetrahydrodipicolinate + NADP+ + H2O <=> (2S,4S)-4-Hydroxy-2,3,4,5-tetrahydrodipicolinate + NADPH + H+ (R04199, EC 1.17.1.8). Catalysed by 4-hydroxy-tetrahydrodipicolinate reductase: J0383_00880, dapB.
5. 2,3,4,5-Tetrahydrodipicolinate => LL-2,6-Diaminoheptanedioate. LL-2,6-Diaminoheptanedioate + 2-Oxoglutarate <=> 2,3,4,5-Tetrahydrodipicolinate + L-Glutamate + H2O (R07613, EC 2.6.1.83). Catalysed by LL-diaminopimelate aminotransferase: J0383_13435.
6. LL-2,6-Diaminoheptanedioate <=> meso-2,6-Diaminoheptanedioate (R02735, EC 5.1.1.7). Catalysed by diaminopimelate epimerase: J0383_15890.
7. meso-2,6-Diaminoheptanedioate => L-Lysine. meso-2,6-Diaminoheptanedioate <=> L-Lysine + CO2 (R00451, EC 4.1.1.20). Catalysed by diaminopimelate decarboxylase: lysA (J0383_04430).

Histidine biosynthesis, PRPP => histidine (module M00026, complete in this genome):
1. 5-Phospho-alpha-D-ribose 1-diphosphate => 1-(5-Phospho-D-ribosyl)-ATP. 1-(5-Phospho-D-ribosyl)-ATP + Diphosphate <=> ATP + 5-Phospho-alpha-D-ribose 1-diphosphate (R01071, EC 2.4.2.17). Catalysed by ATP phosphoribosyltransferase: J0383_23145.
2. 1-(5-Phospho-D-ribosyl)-ATP => Phosphoribosyl-AMP. 1-(5-Phospho-D-ribosyl)-ATP + H2O <=> Phosphoribosyl-AMP + Diphosphate (R04035, EC 3.6.1.31). Catalysed by phosphoribosyl-AMP cyclohydrolase / phosphoribosyl-ATP pyrophosphohydrolase: J0383_23105.
3. Phosphoribosyl-AMP => 5-(5-Phospho-D-ribosylaminoformimino)-1-(5-phosphoribosyl)-imidazole-4-carboxamide. Phosphoribosyl-AMP + H2O <=> 5-(5-Phospho-D-ribosylaminoformimino)-1-(5-phosphoribosyl)-imidazole-4-carboxamide (R04037, EC 3.5.4.19). Catalysed by phosphoribosyl-AMP cyclohydrolase / phosphoribosyl-ATP pyrophosphohydrolase: J0383_23105.
4. 5-(5-Phospho-D-ribosylaminoformimino)-1-(5-phosphoribosyl)-imidazole-4-carboxamide <=> N-(5'-Phospho-D-1'-ribulosylformimino)-5-amino-1-(5''-phospho-D-ribosyl)-4-imidazolecarboxamide (R04640, EC 5.3.1.16). Catalysed by phosphoribosylformimino-5-aminoimidazole carboxamide ribotide isomerase: hisA (J0383_23115).
5. N-(5'-Phospho-D-1'-ribulosylformimino)-5-amino-1-(5''-phospho-D-ribosyl)-4-imidazolecarboxamide => D-erythro-1-(Imidazol-4-yl)glycerol 3-phosphate. N-(5'-Phospho-D-1'-ribulosylformimino)-5-amino-1-(5''-phospho-D-ribosyl)-4-imidazolecarboxamide + L-Glutamine <=> D-erythro-1-(Imidazol-4-yl)glycerol 3-phosphate + 1-(5'-Phosphoribosyl)-5-amino-4-imidazolecarboxamide + L-Glutamate (R04558, EC 4.3.2.10). Catalysed by imidazole glycerol-phosphate synthase subunit HisF: hisF (J0383_23110); imidazole glycerol-phosphate synthase subunit HisH: hisH (J0383_23120).
6. D-erythro-1-(Imidazol-4-yl)glycerol 3-phosphate => 3-(Imidazol-4-yl)-2-oxopropyl phosphate. D-erythro-1-(Imidazol-4-yl)glycerol 3-phosphate <=> 3-(Imidazol-4-yl)-2-oxopropyl phosphate + H2O (R03457, EC 4.2.1.19). Catalysed by imidazoleglycerol-phosphate dehydratase / histidinol-phosphatase: hisB (J0383_23130).
7. 3-(Imidazol-4-yl)-2-oxopropyl phosphate => L-Histidinol phosphate. L-Histidinol phosphate + 2-Oxoglutarate <=> 3-(Imidazol-4-yl)-2-oxopropyl phosphate + L-Glutamate (R03243, EC 2.6.1.9). Catalysed by histidinol-phosphate aminotransferase: hisC (J0383_23135).
8. L-Histidinol phosphate => L-Histidinol. L-Histidinol phosphate + H2O <=> L-Histidinol + Orthophosphate (R03013, EC 3.1.3.15). Catalysed by imidazoleglycerol-phosphate dehydratase / histidinol-phosphatase: hisB.
9. L-Histidinol => L-Histidinal. L-Histidinol + NAD+ <=> L-Histidinal + NADH + H+ (R03012, EC 1.1.1.23). Catalysed by histidinol dehydrogenase: hisD (J0383_23140).
10. L-Histidinal => L-Histidine. L-Histidinal + H2O + NAD+ <=> L-Histidine + NADH + H+ (R01163, EC 1.1.1.23). Catalysed by histidinol dehydrogenase: hisD.

Tryptophan biosynthesis, chorismate => tryptophan (module M00023, complete in this genome):
1. Chorismate => Anthranilate. Chorismate + Ammonia <=> Anthranilate + Pyruvate + H2O (R00985, EC 4.1.3.27). Catalysed by anthranilate synthase component I: J0383_16810; anthranilate synthase component II: J0383_16800. Alternatively: Chorismate + L-Glutamine <=> Anthranilate + Pyruvate + L-Glutamate (R00986, EC 4.1.3.27). Catalysed by anthranilate synthase component I: J0383_16810; anthranilate synthase component II: J0383_16800.
2. Anthranilate => N-(5-Phospho-D-ribosyl)anthranilate. N-(5-Phospho-D-ribosyl)anthranilate + Diphosphate <=> Anthranilate + 5-Phospho-alpha-D-ribose 1-diphosphate (R01073, EC 2.4.2.18). Catalysed by anthranilate phosphoribosyltransferase: trpD (J0383_16795).
3. N-(5-Phospho-D-ribosyl)anthranilate <=> 1-(2-Carboxyphenylamino)-1-deoxy-D-ribulose 5-phosphate (R03509, EC 5.3.1.24). Catalysed by phosphoribosylanthranilate isomerase: J0383_16785.
4. 1-(2-Carboxyphenylamino)-1-deoxy-D-ribulose 5-phosphate => Indoleglycerol phosphate. 1-(2-Carboxyphenylamino)-1-deoxy-D-ribulose 5-phosphate <=> Indoleglycerol phosphate + CO2 + H2O (R03508, EC 4.1.1.48). Catalysed by indole-3-glycerol phosphate synthase: trpC (J0383_16790).
5. Indoleglycerol phosphate => L-Tryptophan. L-Serine + Indoleglycerol phosphate <=> L-Tryptophan + D-Glyceraldehyde 3-phosphate + H2O (R02722, EC 4.2.1.20). Catalysed by tryptophan synthase alpha chain: J0383_16765; tryptophan synthase beta chain: trpB (J0383_16780).

Glycolysis, core module involving three-carbon compounds (module M00002, complete in this genome):
1. Glycerone phosphate <=> D-Glyceraldehyde 3-phosphate. D-Glyceraldehyde 3-phosphate <=> Glycerone phosphate (R01015, EC 5.3.1.1). Catalysed by triosephosphate isomerase (TIM): J0383_01710.
2. D-Glyceraldehyde 3-phosphate <=> 3-Phospho-D-glyceroyl phosphate. D-Glyceraldehyde 3-phosphate + Orthophosphate + NAD+ <=> 3-Phospho-D-glyceroyl phosphate + NADH + H+ (R01061, EC 1.2.1.12). Catalysed by glyceraldehyde 3-phosphate dehydrogenase (phosphorylating): gap (J0383_14890), J0383_15880, gap (J0383_18410).
3. 3-Phospho-D-glyceroyl phosphate <=> 3-Phospho-D-glycerate. ATP + 3-Phospho-D-glycerate <=> ADP + 3-Phospho-D-glyceroyl phosphate (R01512, EC 2.7.2.3). Catalysed by phosphoglycerate kinase: J0383_11345.
4. 3-Phospho-D-glycerate <=> 2-Phospho-D-glycerate. 2-Phospho-D-glycerate <=> 3-Phospho-D-glycerate (R01518, EC 5.4.2.12). Catalysed by 2,3-bisphosphoglycerate-independent phosphoglycerate mutase: J0383_06775.
5. 2-Phospho-D-glycerate <=> Phosphoenolpyruvate. 2-Phospho-D-glycerate <=> Phosphoenolpyruvate + H2O (R00658, EC 4.2.1.11). Catalysed by enolase 1/2/3: eno (J0383_14150).
6. Phosphoenolpyruvate => Pyruvate. ATP + Pyruvate <=> ADP + Phosphoenolpyruvate (R00200, EC 2.7.1.40). Catalysed by pyruvate kinase: pyk (J0383_10450).

Threonine biosynthesis, aspartate => homoserine => threonine (module M00018, complete in this genome):
1. L-Aspartate => 4-Phospho-L-aspartate. Reaction R00480 (J0383_13340, thrA, J0383_08445), as in step 1 of module M00527.
2. 4-Phospho-L-aspartate => L-Aspartate 4-semialdehyde. Reaction R02291 (J0383_09425), as in step 2 of module M00527.
3. L-Aspartate 4-semialdehyde => L-Homoserine. L-Homoserine + NAD+ <=> L-Aspartate 4-semialdehyde + NADH + H+ (R01773, EC 1.1.1.3). Catalysed by bifunctional aspartokinase / homoserine dehydrogenase 1: thrA, J0383_08445. Alternatively: L-Homoserine + NADP+ <=> L-Aspartate 4-semialdehyde + NADPH + H+ (R01775, EC 1.1.1.3). Catalysed by bifunctional aspartokinase / homoserine dehydrogenase 1: thrA, J0383_08445.
4. L-Homoserine => O-Phospho-L-homoserine. ATP + L-Homoserine <=> ADP + O-Phospho-L-homoserine (R01771, EC 2.7.1.39). Catalysed by homoserine kinase: J0383_02505.
5. O-Phospho-L-homoserine => L-Threonine. O-Phospho-L-homoserine + H2O <=> L-Threonine + Orthophosphate (R01466, EC 4.2.3.1). Catalysed by threonine synthase: thrC (J0383_02510).

Pentose phosphate pathway, non-oxidative phase, fructose-6P => ribose-5P (module M00007, complete in this genome):
1. D-Fructose 6-phosphate + D-Glyceraldehyde 3-phosphate <=> D-Erythrose 4-phosphate + D-Xylulose 5-phosphate (R01067, EC 2.2.1.1). Catalysed by transketolase: J0383_15725, J0383_15730.
2. D-Erythrose 4-phosphate + D-Fructose 6-phosphate <=> Sedoheptulose 7-phosphate + D-Glyceraldehyde 3-phosphate. Sedoheptulose 7-phosphate + D-Glyceraldehyde 3-phosphate <=> D-Erythrose 4-phosphate + D-Fructose 6-phosphate (R08575, EC 2.2.1.2). Catalysed by transaldolase: fsa (J0383_05515), fsa (J0383_18530).
3. Sedoheptulose 7-phosphate + D-Glyceraldehyde 3-phosphate <=> D-Ribose 5-phosphate + D-Xylulose 5-phosphate (R01641, EC 2.2.1.1). Catalysed by transketolase: J0383_15725, J0383_15730.
4. D-Xylulose 5-phosphate <=> D-Ribulose 5-phosphate. D-Ribulose 5-phosphate <=> D-Xylulose 5-phosphate (R01529, EC 5.1.3.1). Catalysed by ribulose-phosphate 3-epimerase: J0383_08745.
5. D-Ribulose 5-phosphate <=> D-Ribose 5-phosphate. D-Ribose 5-phosphate <=> D-Ribulose 5-phosphate (R01056, EC 5.3.1.6). Catalysed by ribose 5-phosphate isomerase B: rpiB (J0383_11130).

Isoleucine biosynthesis, pyruvate => 2-oxobutanoate (module M00535, complete in this genome):
1. Pyruvate => (R)-2-Methylmalate. Acetyl-CoA + Pyruvate + H2O <=> (R)-2-Methylmalate + CoA (R07399, EC 2.3.3.21). Catalysed by (R)-citramalate synthase: J0383_09505.
2. (R)-2-Methylmalate => 2-Methylmaleate. (R)-2-Methylmalate <=> 2-Methylmaleate + H2O (R03896, EC 4.2.1.35). Catalysed by 3-isopropylmalate/(R)-2-methylmalate dehydratase large subunit: leuC (J0383_09495); 3-isopropylmalate/(R)-2-methylmalate dehydratase small subunit: leuD (J0383_09500).
3. 2-Methylmaleate => D-erythro-3-Methylmalate. 2-Methylmaleate + H2O <=> D-erythro-3-Methylmalate (R03898, EC 4.2.1.35). Catalysed by 3-isopropylmalate/(R)-2-methylmalate dehydratase large subunit: leuC; 3-isopropylmalate/(R)-2-methylmalate dehydratase small subunit: leuD.
4. D-erythro-3-Methylmalate => 2-Oxobutanoate. 2-Oxobutanoate + CO2 + NADH + H+ <=> D-erythro-3-Methylmalate + NAD+ (R00994, EC 1.1.1.85). Catalysed by 3-isopropylmalate dehydrogenase: leuB (J0383_09510), leuB (J0383_23060).

Serine biosynthesis, glycerate-3P => serine (module M00020, complete in this genome):
1. 3-Phospho-D-glycerate <=> 3-Phosphonooxypyruvate. 3-Phospho-D-glycerate + NAD+ <=> 3-Phosphonooxypyruvate + NADH + H+ (R01513, EC 1.1.1.95). Catalysed by D-3-phosphoglycerate dehydrogenase / 2-oxoglutarate reductase: J0383_03060, J0383_11955.
2. 3-Phosphonooxypyruvate <=> O-Phospho-L-serine. O-Phospho-L-serine + 2-Oxoglutarate <=> 3-Phosphonooxypyruvate + L-Glutamate (R04173, EC 2.6.1.52). Catalysed by phosphoserine aminotransferase: serC (J0383_03055).
3. O-Phospho-L-serine => L-Serine. O-Phospho-L-serine + H2O <=> L-Serine + Orthophosphate (R00582, EC 3.1.3.3). Catalysed by phosphoserine phosphatase: serB (J0383_07040).

Citrate cycle, first carbon oxidation, oxaloacetate => 2-oxoglutarate (module M00010, complete in this genome):
1. Oxaloacetate + Acetyl-CoA => Citrate. Citrate + CoA <=> Acetyl-CoA + H2O + Oxaloacetate (R00351, EC 2.3.3.1). Catalysed by citrate synthase: J0383_14155.
2. Citrate => Isocitrate. Citrate <=> cis-Aconitate + H2O (R01325, EC 4.2.1.3). Catalysed by aconitate hydratase 2 / 2-methylisocitrate dehydratase: J0383_05780; aconitate hydratase A / 2-methylisocitrate dehydratase: J0383_05775. Then: Isocitrate <=> cis-Aconitate + H2O (R01900, EC 4.2.1.3). Catalysed by aconitate hydratase 2 / 2-methylisocitrate dehydratase: J0383_05780; aconitate hydratase A / 2-methylisocitrate dehydratase: J0383_05775. Alternatively: Citrate <=> Isocitrate (R01324, EC 4.2.1.3). Catalysed by aconitate hydratase 2 / 2-methylisocitrate dehydratase: J0383_05780; aconitate hydratase A / 2-methylisocitrate dehydratase: J0383_05775.
3. Isocitrate => 2-Oxoglutarate. Isocitrate + NADP+ <=> Oxalosuccinate + NADPH + H+ (R01899, EC 1.1.1.42). Catalysed by isocitrate dehydrogenase: J0383_04325. Then: Oxalosuccinate <=> 2-Oxoglutarate + CO2 (R00268, EC 1.1.1.42). Catalysed by isocitrate dehydrogenase: J0383_04325. Alternatively: Isocitrate + NADP+ <=> 2-Oxoglutarate + CO2 + NADPH + H+ (R00267, EC 1.1.1.42). Catalysed by isocitrate dehydrogenase: J0383_04325.

Proline biosynthesis, glutamate => proline (module M00015, complete in this genome):
1. L-Glutamate => L-Glutamyl 5-phosphate. ATP + L-Glutamate <=> ADP + L-Glutamyl 5-phosphate (R00239, EC 2.7.2.11). Catalysed by glutamate 5-kinase: proB (J0383_01350).
2. L-Glutamyl 5-phosphate => L-Glutamate 5-semialdehyde. L-Glutamate 5-semialdehyde + Orthophosphate + NADP+ <=> L-Glutamyl 5-phosphate + NADPH + H+ (R03313, EC 1.2.1.41). Catalysed by glutamate-5-semialdehyde dehydrogenase: J0383_01355.
3. L-Glutamate 5-semialdehyde => (S)-1-Pyrroline-5-carboxylate. L-Glutamate 5-semialdehyde <=> (S)-1-Pyrroline-5-carboxylate + H2O (R03314). Non-enzymatic.
4. (S)-1-Pyrroline-5-carboxylate => L-Proline. L-Proline + NADP+ <=> (S)-1-Pyrroline-5-carboxylate + NADPH + H+ (R01251, EC 1.5.1.2). Catalysed by pyrroline-5-carboxylate reductase: proC (J0383_11935).

Cysteine biosynthesis, serine => cysteine (module M00021, complete in this genome):
1. L-Serine => O-Acetyl-L-serine. L-Serine + Acetyl-CoA <=> O-Acetyl-L-serine + CoA (R00586, EC 2.3.1.30). Catalysed by serine O-acetyltransferase: J0383_02885.
2. O-Acetyl-L-serine + Hydrogen sulfide => L-Cysteine. O-Acetyl-L-serine + Hydrogen sulfide <=> L-Cysteine + Acetate (R00897, EC 2.5.1.47). Catalysed by cysteine synthase: cysK (J0383_18080).

Lysine biosynthesis, succinyl-DAP pathway, aspartate => lysine (module M00016, partly present):
1. L-Aspartate => 4-Phospho-L-aspartate. Reaction R00480 (J0383_13340, thrA, J0383_08445), as in step 1 of module M00527.
2. 4-Phospho-L-aspartate => L-Aspartate 4-semialdehyde. Reaction R02291 (J0383_09425), as in step 2 of module M00527.
3. L-Aspartate 4-semialdehyde => (2S,4S)-4-Hydroxy-2,3,4,5-tetrahydrodipicolinate. Reaction R10147 (J0383_01550), as in step 3 of module M00527.
4. (2S,4S)-4-Hydroxy-2,3,4,5-tetrahydrodipicolinate => 2,3,4,5-Tetrahydrodipicolinate. Reaction R04198 (J0383_00880, dapB), as in step 4 of module M00527. Alternatively: Reaction R04199 (J0383_00880, dapB), as in step 4 of module M00527.
5. 2,3,4,5-Tetrahydrodipicolinate => N-Succinyl-2-L-amino-6-oxoheptanedioate. Succinyl-CoA + 2,3,4,5-Tetrahydrodipicolinate + H2O <=> CoA + N-Succinyl-2-L-amino-6-oxoheptanedioate (R04365, EC 2.3.1.117). Catalysed by 2,3,4,5-tetrahydropyridine-2,6-dicarboxylate N-succinyltransferase: J0383_02770.
6. N-Succinyl-2-L-amino-6-oxoheptanedioate => N-Succinyl-LL-2,6-diaminoheptanedioate. N-Succinyl-LL-2,6-diaminoheptanedioate + 2-Oxoglutarate <=> N-Succinyl-2-L-amino-6-oxoheptanedioate + L-Glutamate (R04475, EC 2.6.1.17). Catalysed by acetylornithine/N-succinyldiaminopimelate aminotransferase: J0383_01360, J0383_02425.
7. N-Succinyl-LL-2,6-diaminoheptanedioate => LL-2,6-Diaminoheptanedioate. Reaction R02734. No gene is listed for this step.
8. LL-2,6-Diaminoheptanedioate => meso-2,6-Diaminoheptanedioate. Reaction R02735 (J0383_15890), as in step 6 of module M00527.
9. meso-2,6-Diaminoheptanedioate => L-Lysine. Reaction R00451 (lysA), as in step 7 of module M00527.

Methionine biosynthesis, aspartate => homoserine => methionine (module M00017, partly present):
1. L-Aspartate => 4-Phospho-L-aspartate. Reaction R00480 (J0383_13340, thrA, J0383_08445), as in step 1 of module M00527.
2. 4-Phospho-L-aspartate => L-Aspartate 4-semialdehyde. Reaction R02291 (J0383_09425), as in step 2 of module M00527.
3. L-Aspartate 4-semialdehyde => L-Homoserine. Reaction R01773 (thrA, J0383_08445), as in step 3 of module M00018. Alternatively: Reaction R01775 (thrA, J0383_08445), as in step 3 of module M00018.
4. L-Homoserine => O-Succinyl-L-homoserine. Reaction R01777. No gene is listed for this step.
5. O-Succinyl-L-homoserine => L-Cystathionine. Reaction R03260. No gene is listed for this step.
6. From the product of step 3: L-Homoserine => O-Phospho-L-homoserine. Reaction R01771 (J0383_02505), as in step 4 of module M00018.
7. O-Phospho-L-homoserine => L-Cystathionine. Reaction R13363. No gene is listed for this step.
8. L-Cystathionine => L-Homocysteine. L-Cystathionine + H2O <=> L-Homocysteine + Ammonia + Pyruvate (R01286, EC 4.4.1.13). Catalysed by cysteine-S-conjugate beta-lyase: J0383_12600.
9. L-Homocysteine => L-Methionine. 5-Methyltetrahydrofolate + L-Homocysteine <=> Tetrahydrofolate + L-Methionine (R00946, EC 2.1.1.13). Catalysed by 5-methyltetrahydrofolate--homocysteine methyltransferase: metH (J0383_08345), J0383_08360. Alternatively: 5-Methyltetrahydropteroyltri-L-glutamate + L-Homocysteine <=> Tetrahydropteroyltri-L-glutamate + L-Methionine (R04405, EC 2.1.1.14). Catalysed by 5-methyltetrahydropteroyltriglutamate--homocysteine methyltransferase: metE (J0383_08305).

Arginine biosynthesis, glutamate => acetylcitrulline => arginine (module M00845, partly present):
1. L-Glutamate => N-Acetyl-L-glutamate. Reaction R00259. No gene is listed for this step.
2. N-Acetyl-L-glutamate => N-Acetyl-L-glutamate 5-phosphate. ATP + N-Acetyl-L-glutamate <=> ADP + N-Acetyl-L-glutamate 5-phosphate (R02649, EC 2.7.2.8). Catalysed by acetylglutamate kinase: argB (J0383_01340).
3. N-Acetyl-L-glutamate 5-phosphate => N-Acetyl-L-glutamate 5-semialdehyde. N-Acetyl-L-glutamate 5-semialdehyde + Orthophosphate + NADP+ <=> N-Acetyl-L-glutamate 5-phosphate + NADPH + H+ (R03443, EC 1.2.1.38). Catalysed by N-acetyl-gamma-glutamyl-phosphate reductase: J0383_01365.
4. N-Acetyl-L-glutamate 5-semialdehyde => N-Acetylornithine. N-Acetylornithine + 2-Oxoglutarate <=> N-Acetyl-L-glutamate 5-semialdehyde + L-Glutamate (R02283, EC 2.6.1.11). Catalysed by acetylornithine/N-succinyldiaminopimelate aminotransferase: J0383_01360, J0383_02425.
5. N-Acetylornithine + Carbamoyl phosphate => N-Acetyl-L-citrulline. Reaction R07245. No gene is listed for this step.
6. N-Acetyl-L-citrulline => L-Citrulline. N-Acetyl-L-citrulline + H2O <=> Acetate + L-Citrulline (R09107, EC 3.5.1.16). Catalysed by acetylornithine deacetylase: J0383_01335.
7. L-Citrulline + L-Aspartate => N-(L-Arginino)succinate. ATP + L-Citrulline + L-Aspartate <=> AMP + Diphosphate + N-(L-Arginino)succinate (R01954, EC 6.3.4.5). Catalysed by argininosuccinate synthase: J0383_01370.
8. N-(L-Arginino)succinate => L-Arginine + Fumarate. N-(L-Arginino)succinate <=> Fumarate + L-Arginine (R01086, EC 4.3.2.1). Catalysed by argininosuccinate lyase: argH (J0383_01330).

Shikimate pathway, phosphoenolpyruvate + erythrose-4P => chorismate (module M00022, partly present):
1. Phosphoenolpyruvate + D-Erythrose 4-phosphate => 2-Dehydro-3-deoxy-D-arabino-heptonate 7-phosphate. Reaction R01826. No gene is listed for this step.
2. 2-Dehydro-3-deoxy-D-arabino-heptonate 7-phosphate => 3-Dehydroquinate. 2-Dehydro-3-deoxy-D-arabino-heptonate 7-phosphate <=> 3-Dehydroquinate + Orthophosphate (R03083, EC 4.2.3.4). Catalysed by 3-dehydroquinate synthase: aroB (J0383_22775).
3. 3-Dehydroquinate => 3-Dehydroshikimate. 3-Dehydroquinate <=> 3-Dehydroshikimate + H2O (R03084, EC 4.2.1.10). Catalysed by 3-dehydroquinate dehydratase II: aroQ (J0383_15340).
4. 3-Dehydroshikimate => Shikimate. Reaction R02413. No gene is listed for this step.
5. Shikimate => Shikimate 3-phosphate. ATP + Shikimate <=> ADP + Shikimate 3-phosphate (R02412, EC 2.7.1.71). Catalysed by shikimate kinase: J0383_15705.
6. Shikimate 3-phosphate => 5-O-(1-Carboxyvinyl)-3-phosphoshikimate. Phosphoenolpyruvate + Shikimate 3-phosphate <=> Orthophosphate + 5-O-(1-Carboxyvinyl)-3-phosphoshikimate (R03460, EC 2.5.1.19). Catalysed by 3-phosphoshikimate 1-carboxyvinyltransferase: aroA (J0383_13485).
7. 5-O-(1-Carboxyvinyl)-3-phosphoshikimate => Chorismate. 5-O-(1-Carboxyvinyl)-3-phosphoshikimate <=> Chorismate + Orthophosphate (R01714, EC 4.2.3.5). Catalysed by chorismate synthase: aroC (J0383_18480).

Phenylalanine biosynthesis, chorismate => phenylpyruvate => phenylalanine (module M00024, partly present):
1. Chorismate <=> Prephenate (R01715, EC 5.4.99.5). Catalysed by chorismate mutase: J0383_13445.
2. Prephenate => Phenylpyruvate. Prephenate <=> Phenylpyruvate + H2O + CO2 (R01373, EC 4.2.1.51). Catalysed by prephenate dehydratase: J0383_13430.
3. Phenylpyruvate => L-Phenylalanine. L-Phenylalanine + 2-Oxoglutarate <=> Phenylpyruvate + L-Glutamate (R00694, EC 2.6.1.1, 2.6.1.9). Catalysed by aspartate aminotransferase: J0383_03940, J0383_06850; histidinol-phosphate aminotransferase: hisC.

Tyrosine biosynthesis, chorismate => HPP => tyrosine (module M00025, partly present):
1. Chorismate => Prephenate. Reaction R01715 (J0383_13445), as in step 1 of module M00024.
2. Prephenate => 3-(4-Hydroxyphenyl)pyruvate. Prephenate + NAD+ <=> 3-(4-Hydroxyphenyl)pyruvate + CO2 + NADH + H+ (R01728, EC 1.3.1.12). Catalysed by prephenate dehydrogenase: J0383_13440.
3. 3-(4-Hydroxyphenyl)pyruvate => L-Tyrosine. L-Tyrosine + 2-Oxoglutarate <=> 3-(4-Hydroxyphenyl)pyruvate + L-Glutamate (R00734, EC 2.6.1.1, 2.6.1.9). Catalysed by aspartate aminotransferase: J0383_03940, J0383_06850; histidinol-phosphate aminotransferase: hisC.

Formaldehyde assimilation, ribulose monophosphate pathway (module M00345, partly present):
1. D-Ribulose 5-phosphate + Formaldehyde <=> D-arabino-Hex-3-ulose 6-phosphate. Reaction R05338. No gene is listed for this step.
2. D-arabino-Hex-3-ulose 6-phosphate <=> D-Fructose 6-phosphate. Reaction R05339. No gene is listed for this step.
3. D-Fructose 6-phosphate <=> D-Fructose 1,6-bisphosphate. ATP + D-Fructose 6-phosphate <=> ADP + D-Fructose 1,6-bisphosphate (R00756, EC 2.7.1.11). Catalysed by 6-phosphofructokinase 1: pfkA (J0383_18405).
4. D-Fructose 1,6-bisphosphate <=> D-Glyceraldehyde 3-phosphate. D-Fructose 1,6-bisphosphate <=> Glycerone phosphate + D-Glyceraldehyde 3-phosphate (R01068, EC 4.1.2.13). Catalysed by fructose-bisphosphate aldolase, class I: J0383_11485; fructose-bisphosphate aldolase, class II: fbaA (J0383_08585).

Further reactions:
  L-Threonine => 2-Oxobutanoate. L-Threonine <=> 2-Oxobutanoate + Ammonia (R00996, EC 4.3.1.19). Catalysed by threonine dehydratase: ilvA (J0383_06020).
  L-Methionine => S-Adenosyl-L-methionine. Orthophosphate + Diphosphate + S-Adenosyl-L-methionine <=> ATP + L-Methionine + H2O (R00177, EC 2.5.1.6). Catalysed by S-adenosylmethionine synthetase: J0383_08465.
  S-Adenosyl-L-homocysteine => S-Ribosyl-L-homocysteine. S-Adenosyl-L-homocysteine + H2O <=> S-Ribosyl-L-homocysteine + Adenine (R00194, EC 3.2.2.9). Catalysed by adenosylhomocysteine nucleosidase: J0383_15185.
  N-Acetylornithine => L-Ornithine. N-Acetylornithine + H2O <=> Acetate + L-Ornithine (R00669, EC 3.5.1.16). Catalysed by acetylornithine deacetylase: J0383_01335.
  L-Arginine => L-Ornithine + Urea. L-Arginine + H2O <=> L-Ornithine + Urea (R00551, EC 3.5.3.1). Catalysed by arginase: J0383_17875.
  L-Arogenate => L-Phenylalanine. L-Arogenate <=> L-Phenylalanine + H2O + CO2 (R00691, EC 4.2.1.51). Catalysed by prephenate dehydratase: J0383_13430.
  L-Serine + L-Homocysteine => L-Cystathionine. L-Serine + L-Homocysteine <=> L-Cystathionine + H2O (R01290, EC 4.2.1.22). Catalysed by cystathionine beta-synthase: J0383_02605, J0383_05920.
  D-Ribose 5-phosphate => 5-Phospho-alpha-D-ribose 1-diphosphate. ATP + D-Ribose 5-phosphate <=> AMP + 5-Phospho-alpha-D-ribose 1-diphosphate (R01049, EC 2.7.6.1). Catalysed by ribose-phosphate pyrophosphokinase: J0383_10530, J0383_12365.
  3-Methyl-2-oxobutanoic acid => alpha-Isopropylmalate. alpha-Isopropylmalate + CoA <=> Acetyl-CoA + 3-Methyl-2-oxobutanoic acid + H2O (R01213, EC 2.3.3.13). Catalysed by 2-isopropylmalate synthase: J0383_23065.
  alpha-Isopropylmalate => (2R,3S)-3-Isopropylmalate. (2R,3S)-3-Isopropylmalate <=> alpha-Isopropylmalate (R10170, EC 4.2.1.33). Catalysed by 3-isopropylmalate/(R)-2-methylmalate dehydratase large subunit: leuC; 3-isopropylmalate/(R)-2-methylmalate dehydratase small subunit: leuD.
  (2R,3S)-3-Isopropylmalate => 4-Methyl-2-oxopentanoate. (2R,3S)-3-Isopropylmalate + NAD+ <=> 4-Methyl-2-oxopentanoate + CO2 + NADH + H+ (R10052, EC 1.1.1.85). Catalysed by 3-isopropylmalate dehydrogenase: leuB.
  L-Aspartate <=> Oxaloacetate. L-Aspartate + 2-Oxoglutarate <=> Oxaloacetate + L-Glutamate (R00355, EC 2.6.1.1). Catalysed by aspartate aminotransferase: J0383_03940, J0383_06850.
  L-Aspartate => L-Asparagine. ATP + L-Aspartate + L-Glutamine + H2O <=> AMP + Diphosphate + L-Asparagine + L-Glutamate (R00578, EC 6.3.5.4). Catalysed by asparagine synthase (glutamine-hydrolysing): asnB (J0383_03995), asnB (J0383_04000).
  L-Glutamate => L-Glutamine. ATP + L-Glutamate + Ammonia <=> ADP + Orthophosphate + L-Glutamine (R00253, EC 6.3.1.2). Catalysed by glutamine synthetase: J0383_03590, J0383_03595.
  L-Glutamine => L-Glutamate. 2 L-Glutamate + NADP+ <=> L-Glutamine + 2-Oxoglutarate + NADPH + H+ (R00114, EC 1.4.1.13). Catalysed by glutamate synthase (NADPH) large chain: gltB (J0383_04420); glutamate synthase (NADPH) small chain: J0383_04425.
  L-Threonine <=> Glycine. L-Threonine <=> Glycine + Acetaldehyde (R00751, EC 4.1.2.48). Catalysed by threonine aldolase: J0383_02620.
  Glycine <=> L-Serine. 5,10-Methylenetetrahydrofolate + Glycine + H2O <=> Tetrahydrofolate + L-Serine (R00945, EC 2.1.2.1). Catalysed by glycine hydroxymethyltransferase: J0383_01260.
  L-Serine => Pyruvate. L-Serine <=> Pyruvate + Ammonia (R00220, EC 4.3.1.17, 4.3.1.19). Catalysed by L-serine dehydratase: J0383_17750; threonine dehydratase: ilvA.
  (S)-1-Pyrroline-5-carboxylate => L-Proline. L-Proline + NAD+ <=> (S)-1-Pyrroline-5-carboxylate + NADH + H+ (R01248, EC 1.5.1.2). Catalysed by pyrroline-5-carboxylate reductase: proC.
  O-Phospho-L-serine => L-Cysteine. O-Phospho-L-serine + Hydrogen sulfide <=> L-Cysteine + Orthophosphate (R07274, EC 2.5.1.47). Catalysed by cysteine synthase: cysK.
  L-Phenylalanine => L-Tyrosine. Tetrahydrobiopterin + L-Phenylalanine + Oxygen <=> Dihydrobiopterin + L-Tyrosine + H2O (R01795, EC 1.14.16.1). Catalysed by phenylalanine-4-hydroxylase: J0383_06040.
  O-Acetyl-L-serine => S-Sulfo-L-cysteine. O-Acetyl-L-serine + Thiosulfate <=> S-Sulfo-L-cysteine + Acetate (R03132, EC 2.5.1.144). Catalysed by S-sulfo-L-cysteine synthase (O-acetyl-L-serine-dependent): cysM (J0383_02890).
  L-Histidinol => L-Histidine. L-Histidinol + 2 NAD+ + H2O <=> L-Histidine + 2 NADH + 2 H+ (R01158, EC 1.1.1.23). Catalysed by histidinol dehydrogenase: hisD.
  L-Leucine <=> 4-Methyl-2-oxopentanoate. L-Leucine + 2-Oxoglutarate <=> 4-Methyl-2-oxopentanoate + L-Glutamate (R01090, EC 2.6.1.42). Catalysed by branched-chain amino acid aminotransferase: J0383_15280, J0383_17310.

Modules complete in this genome:
  Lysine biosynthesis, DAP aminotransferase pathway, aspartate => lysine (M00527)
  Valine/isoleucine biosynthesis, pyruvate => valine / 2-oxobutanoate => isoleucine (M00019)
  Serine biosynthesis, glycerate-3P => serine (M00020)
  Cysteine biosynthesis, serine => cysteine (M00021)
  Tryptophan biosynthesis, chorismate => tryptophan (M00023)
  Histidine biosynthesis, PRPP => histidine (M00026)
  Citrate cycle, first carbon oxidation, oxaloacetate => 2-oxoglutarate (M00010)
  Glycolysis, core module involving three-carbon compounds (M00002)
  PRPP biosynthesis, ribose-5P => PRPP (M00005)
  Pentose phosphate pathway, non-oxidative phase, fructose-6P => ribose-5P (M00007)
  Proline biosynthesis, glutamate => proline (M00015)
  Threonine biosynthesis, aspartate => homoserine => threonine (M00018)
  Isoleucine biosynthesis, pyruvate => 2-oxobutanoate (M00535)
  Isoleucine biosynthesis, threonine => 2-oxobutanoate => isoleucine (M00570)
  Leucine biosynthesis, 2-oxoisovalerate => 2-oxoisocaproate (M00432)
